2-Oxocarboxylic acid metabolism - Mycobacterium tuberculosis CCDC5180
KEGG pathway mtl01210
Organism: Mycobacterium tuberculosis CCDC5180 (Prokaryotes > Bacteria > Actinomycetota > Mycobacterium)
The steps and any description are KEGG's general ones. This genome's genes are matched to them by orthology.
Class: Pathway map

2-Oxocarboxylic acids, also called 2-oxo acids and alpha-keto acids, are the most elementary set of metabolites that includes pyruvate (2-oxopropanoate), 2-oxobutanoate, oxaloacetate (2-oxosuccinate) and 2-oxoglutarate. This diagram illustrates the architecture of chain extension and modification reaction modules for 2-oxocarboxylic acids. The chain extension module RM001 is a tricarboxylic pathway where acetyl-CoA derived carbon is used to extend the chain length by one. The chain modification modules RM002 (including RM032) and RM033, together with a reductive amination step (RC00006 or RC00036), generate basic and branched-chain amino acids, respectively. The modification module RM030 is used in the biosynthesis of glucosinolates, a class of plant secondary metabolites, for conversion to oxime followed by addition of thio-glucose moiety. Furthermore, the chain extension from 2-oxoadipate to 2-oxosuberate is followed by coenzyme B biosynthesis in methonogenic archaea.

## Valine/isoleucine biosynthesis, pyruvate => valine / 2-oxobutanoate => isoleucine (module M00019, complete in this genome)
1. Pyruvate => (S)-2-Acetolactate. (S)-2-Acetolactate + CO2 <=> 2 Pyruvate (R00226, EC 2.2.1.6). Catalysed by acetolactate synthase I/II/III large subunit: CCDC5180_2723, CCDC5180_3166, CCDC5180_3202; acetolactate synthase I/III small subunit: CCDC5180_2722.
2. (S)-2-Acetolactate <=> 3-Hydroxy-3-methyl-2-oxobutanoic acid (R05071, EC 1.1.1.86). Catalysed by ketol-acid reductoisomerase: CCDC5180_2721.
3. 3-Hydroxy-3-methyl-2-oxobutanoic acid => (R)-2,3-Dihydroxy-3-methylbutanoate. (R)-2,3-Dihydroxy-3-methylbutanoate + NADP+ <=> 3-Hydroxy-3-methyl-2-oxobutanoic acid + NADPH + H+ (R04440, EC 1.1.1.86). Catalysed by ketol-acid reductoisomerase: CCDC5180_2721.
Alternative to steps 2-3: (S)-2-Acetolactate => (R)-2,3-Dihydroxy-3-methylbutanoate. (R)-2,3-Dihydroxy-3-methylbutanoate + NADP+ <=> (S)-2-Acetolactate + NADPH + H+ (R04439, EC 1.1.1.86). Catalysed by ketol-acid reductoisomerase: CCDC5180_2721.
4. (R)-2,3-Dihydroxy-3-methylbutanoate => 3-Methyl-2-oxobutanoic acid. (R)-2,3-Dihydroxy-3-methylbutanoate <=> 3-Methyl-2-oxobutanoic acid + H2O (R04441, EC 4.2.1.9). Catalysed by dihydroxy-acid dehydratase: CCDC5180_0173.
5. 3-Methyl-2-oxobutanoic acid <=> L-Valine. L-Valine + 2-Oxoglutarate <=> 3-Methyl-2-oxobutanoic acid + L-Glutamate (R01214, EC 2.6.1.42). Catalysed by branched-chain amino acid aminotransferase: CCDC5180_2018.
6. New starting compound: 2-Oxobutanoate => (S)-2-Aceto-2-hydroxybutanoate. Pyruvate + 2-Oxobutanoate <=> (S)-2-Aceto-2-hydroxybutanoate + CO2 (R08648, EC 2.2.1.6). Catalysed by acetolactate synthase I/II/III large subunit: CCDC5180_2723, CCDC5180_3166, CCDC5180_3202; acetolactate synthase I/III small subunit: CCDC5180_2722.
7. (S)-2-Aceto-2-hydroxybutanoate <=> (R)-3-Hydroxy-3-methyl-2-oxopentanoate (R05069, EC 1.1.1.86). Catalysed by ketol-acid reductoisomerase: CCDC5180_2721.
8. (R)-3-Hydroxy-3-methyl-2-oxopentanoate => (R)-2,3-Dihydroxy-3-methylpentanoate. (R)-2,3-Dihydroxy-3-methylpentanoate + NADP+ <=> (R)-3-Hydroxy-3-methyl-2-oxopentanoate + NADPH + H+ (R05068, EC 1.1.1.86). Catalysed by ketol-acid reductoisomerase: CCDC5180_2721.
9. (R)-2,3-Dihydroxy-3-methylpentanoate => (S)-3-Methyl-2-oxopentanoic acid. (R)-2,3-Dihydroxy-3-methylpentanoate <=> (S)-3-Methyl-2-oxopentanoic acid + H2O (R05070, EC 4.2.1.9). Catalysed by dihydroxy-acid dehydratase: CCDC5180_0173.
10. (S)-3-Methyl-2-oxopentanoic acid <=> L-Isoleucine. L-Isoleucine + 2-Oxoglutarate <=> (S)-3-Methyl-2-oxopentanoic acid + L-Glutamate (R02199, EC 2.6.1.42). Catalysed by branched-chain amino acid aminotransferase: CCDC5180_2018.

## Citrate cycle, first carbon oxidation, oxaloacetate => 2-oxoglutarate (module M00010, complete in this genome)
1. Oxaloacetate + Acetyl-CoA => Citrate. Citrate + CoA <=> Acetyl-CoA + H2O + Oxaloacetate (R00351, EC 2.3.3.1). Catalysed by citrate synthase: CCDC5180_0814, CCDC5180_0821, CCDC5180_1036.
2. Citrate => Isocitrate. Citrate <=> cis-Aconitate + H2O (R01325, EC 4.2.1.3). Catalysed by aconitate hydratase: CCDC5180_1363. Then: Isocitrate <=> cis-Aconitate + H2O (R01900, EC 4.2.1.3). Catalysed by aconitate hydratase: CCDC5180_1363. Alternatively: Citrate <=> Isocitrate (R01324, EC 4.2.1.3). Catalysed by aconitate hydratase: CCDC5180_1363.
3. Isocitrate => 2-Oxoglutarate. Isocitrate + NADP+ <=> Oxalosuccinate + NADPH + H+ (R01899, EC 1.1.1.42). Catalysed by isocitrate dehydrogenase: CCDC5180_0060, CCDC5180_3047. Then: Oxalosuccinate <=> 2-Oxoglutarate + CO2 (R00268, EC 1.1.1.42). Catalysed by isocitrate dehydrogenase: CCDC5180_0060, CCDC5180_3047. Alternatively: Isocitrate + NADP+ <=> 2-Oxoglutarate + CO2 + NADPH + H+ (R00267, EC 1.1.1.42). Catalysed by isocitrate dehydrogenase: CCDC5180_0060, CCDC5180_3047.

## Ornithine biosynthesis, glutamate => ornithine (module M00028, complete in this genome)
1. L-Glutamate => N-Acetyl-L-glutamate. Acetyl-CoA + L-Glutamate <=> CoA + N-Acetyl-L-glutamate (R00259, EC 2.3.1.1). Catalysed by amino-acid N-acetyltransferase: CCDC5180_2491; glutamate N-acetyltransferase / amino-acid N-acetyltransferase: CCDC5180_1517; N-acetylglutamate synthase: CCDC5180_0395.
2. N-Acetyl-L-glutamate => N-Acetyl-L-glutamate 5-phosphate. ATP + N-Acetyl-L-glutamate <=> ADP + N-Acetyl-L-glutamate 5-phosphate (R02649, EC 2.7.2.8). Catalysed by acetylglutamate kinase: CCDC5180_1518.
3. N-Acetyl-L-glutamate 5-phosphate => N-Acetyl-L-glutamate 5-semialdehyde. N-Acetyl-L-glutamate 5-semialdehyde + Orthophosphate + NADP+ <=> N-Acetyl-L-glutamate 5-phosphate + NADPH + H+ (R03443, EC 1.2.1.38). Catalysed by N-acetyl-gamma-glutamyl-phosphate reductase: CCDC5180_1516.
4. N-Acetyl-L-glutamate 5-semialdehyde => N-Acetylornithine. N-Acetylornithine + 2-Oxoglutarate <=> N-Acetyl-L-glutamate 5-semialdehyde + L-Glutamate (R02283, EC 2.6.1.11). Catalysed by acetylornithine/N-succinyldiaminopimelate aminotransferase: CCDC5180_1519.
5. N-Acetylornithine => L-Ornithine. N-Acetylornithine + L-Glutamate <=> L-Ornithine + N-Acetyl-L-glutamate (R02282, EC 2.3.1.35). Catalysed by glutamate N-acetyltransferase / amino-acid N-acetyltransferase: CCDC5180_1517.

## Leucine biosynthesis, 2-oxoisovalerate => 2-oxoisocaproate (module M00432, complete in this genome)
1. 3-Methyl-2-oxobutanoic acid + Acetyl-CoA => alpha-Isopropylmalate. alpha-Isopropylmalate + CoA <=> Acetyl-CoA + 3-Methyl-2-oxobutanoic acid + H2O (R01213, EC 2.3.3.13). Catalysed by 2-isopropylmalate synthase: CCDC5180_3393.
2. alpha-Isopropylmalate => (2R,3S)-3-Isopropylmalate. alpha-Isopropylmalate <=> 2-Isopropylmaleate + H2O (R03968, EC 4.2.1.33). Catalysed by 3-isopropylmalate/(R)-2-methylmalate dehydratase large subunit: CCDC5180_2709; 3-isopropylmalate/(R)-2-methylmalate dehydratase small subunit: CCDC5180_2708. Then: (2R,3S)-3-Isopropylmalate <=> 2-Isopropylmaleate + H2O (R04001, EC 4.2.1.33). Catalysed by 3-isopropylmalate/(R)-2-methylmalate dehydratase large subunit: CCDC5180_2709; 3-isopropylmalate/(R)-2-methylmalate dehydratase small subunit: CCDC5180_2708.
3. (2R,3S)-3-Isopropylmalate => 4-Methyl-2-oxopentanoate. (2R,3S)-3-Isopropylmalate + NAD+ <=> (2S)-2-Isopropyl-3-oxosuccinate + NADH + H+ (R04426, EC 1.1.1.85). Catalysed by 3-isopropylmalate dehydrogenase: CCDC5180_2715. Then: 4-Methyl-2-oxopentanoate + CO2 <=> (2S)-2-Isopropyl-3-oxosuccinate (R01652). Non-enzymatic.

## Isoleucine biosynthesis, pyruvate => 2-oxobutanoate (module M00535, partly present)
1. Pyruvate => (R)-2-Methylmalate. Reaction R07399. No gene is listed for this step.
2. (R)-2-Methylmalate => 2-Methylmaleate. (R)-2-Methylmalate <=> 2-Methylmaleate + H2O (R03896, EC 4.2.1.35). Catalysed by 3-isopropylmalate/(R)-2-methylmalate dehydratase large subunit: CCDC5180_2709; 3-isopropylmalate/(R)-2-methylmalate dehydratase small subunit: CCDC5180_2708.
3. 2-Methylmaleate => D-erythro-3-Methylmalate. 2-Methylmaleate + H2O <=> D-erythro-3-Methylmalate (R03898, EC 4.2.1.35). Catalysed by 3-isopropylmalate/(R)-2-methylmalate dehydratase large subunit: CCDC5180_2709; 3-isopropylmalate/(R)-2-methylmalate dehydratase small subunit: CCDC5180_2708.
4. D-erythro-3-Methylmalate => 2-Oxobutanoate. 2-Oxobutanoate + CO2 + NADH + H+ <=> D-erythro-3-Methylmalate + NAD+ (R00994, EC 1.1.1.85). Catalysed by 3-isopropylmalate dehydrogenase: CCDC5180_2715.

## Further reactions
L-Aspartate => 4-Phospho-L-aspartate. ATP + L-Aspartate <=> ADP + 4-Phospho-L-aspartate (R00480, EC 2.7.2.4). Catalysed by aspartate kinase: CCDC5180_3392.
4-Phospho-L-aspartate => L-Aspartate 4-semialdehyde. L-Aspartate 4-semialdehyde + Orthophosphate + NADP+ <=> 4-Phospho-L-aspartate + NADPH + H+ (R02291, EC 1.2.1.11). Catalysed by aspartate-semialdehyde dehydrogenase: CCDC5180_3391.
2-Oxoglutarate <=> L-Glutamate. L-Alanine + 2-Oxoglutarate <=> Pyruvate + L-Glutamate (R00258, EC 2.6.1.2). Catalysed by alanine-synthesizing transaminase: CCDC5180_0311.
2-Oxoglutarate => Succinyl-CoA. 2 Reduced ferredoxin + Succinyl-CoA + CO2 + 2 H+ <=> 2 Oxidized ferredoxin + 2-Oxoglutarate + CoA (R01197, EC 1.2.7.11, 1.2.7.3). Catalysed by 2-oxoglutarate/2-oxoacid ferredoxin oxidoreductase subunit alpha: CCDC5180_2236; 2-oxoglutarate/2-oxoacid ferredoxin oxidoreductase subunit beta: CCDC5180_2235.
2-Oxoglutarate => Succinyl-CoA. 2-Oxoglutarate + CoA + NAD+ <=> Succinyl-CoA + CO2 + NADH + H+ (R08549, EC 1.2.1.105). Catalysed by dihydrolipoyl dehydrogenase: CCDC5180_0427; multifunctional 2-oxoglutarate metabolism enzyme: CCDC5180_1144.
2-Oxoadipate => Glutaryl-CoA. 2-Oxoadipate + CoA + NAD+ <=> Glutaryl-CoA + CO2 + NADH + H+ (R01933, EC 1.2.1.-). Catalysed by dihydrolipoyl dehydrogenase: CCDC5180_0427.
Pyruvate => Acetyl-CoA. Pyruvate + CoA + NAD+ <=> Acetyl-CoA + CO2 + NADH + H+ (R00209, EC 1.2.1.104). Catalysed by pyruvate dehydrogenase E1 component: CCDC5180_2050; dihydrolipoyl dehydrogenase: CCDC5180_0427; pyruvate dehydrogenase E2 component (dihydrolipoyllysine-residue acetyltransferase): CCDC5180_2023.
Pyruvate => Acetyl-CoA. 2 Reduced ferredoxin + Acetyl-CoA + CO2 + 2 H+ <=> 2 Oxidized ferredoxin + Pyruvate + CoA (R01196, EC 1.2.7.11). Catalysed by 2-oxoglutarate/2-oxoacid ferredoxin oxidoreductase subunit alpha: CCDC5180_2236; 2-oxoglutarate/2-oxoacid ferredoxin oxidoreductase subunit beta: CCDC5180_2235.
3-Methyl-2-oxobutanoic acid => 2-Methylpropanoyl-CoA. 3-Methyl-2-oxobutanoic acid + CoA + NAD+ <=> 2-Methylpropanoyl-CoA + CO2 + NADH + H+ (R01210, EC 1.2.1.25). Catalysed by 2-oxoisovalerate dehydrogenase E1 component subunit alpha: CCDC5180_2273; 2-oxoisovalerate dehydrogenase E1 component subunit beta: CCDC5180_2272; dihydrolipoyl dehydrogenase: CCDC5180_0427; 2-oxoisovalerate dehydrogenase E2 component (dihydrolipoyl transacylase): CCDC5180_2271.
2-Oxobutanoate <=> (S)-2-Aminobutanoate. (S)-2-Aminobutanoate + 2-Oxoglutarate <=> 2-Oxobutanoate + L-Glutamate (R10991, EC 2.6.1.42). Catalysed by branched-chain amino acid aminotransferase: CCDC5180_2018.
(S)-3-Methyl-2-oxopentanoic acid => (S)-2-Methylbutanoyl-CoA. (S)-3-Methyl-2-oxopentanoic acid + CoA + NAD+ <=> (S)-2-Methylbutanoyl-CoA + CO2 + NADH + H+ (R03171, EC 1.2.1.25). Catalysed by 2-oxoisovalerate dehydrogenase E1 component subunit alpha: CCDC5180_2273; 2-oxoisovalerate dehydrogenase E1 component subunit beta: CCDC5180_2272; dihydrolipoyl dehydrogenase: CCDC5180_0427; 2-oxoisovalerate dehydrogenase E2 component (dihydrolipoyl transacylase): CCDC5180_2271.
alpha-Isopropylmalate => (2R,3S)-3-Isopropylmalate. (2R,3S)-3-Isopropylmalate <=> alpha-Isopropylmalate (R10170, EC 4.2.1.33). Catalysed by 3-isopropylmalate/(R)-2-methylmalate dehydratase large subunit: CCDC5180_2709; 3-isopropylmalate/(R)-2-methylmalate dehydratase small subunit: CCDC5180_2708.
(2R,3S)-3-Isopropylmalate => 4-Methyl-2-oxopentanoate. (2R,3S)-3-Isopropylmalate + NAD+ <=> 4-Methyl-2-oxopentanoate + CO2 + NADH + H+ (R10052, EC 1.1.1.85). Catalysed by 3-isopropylmalate dehydrogenase: CCDC5180_2715.
4-Methyl-2-oxopentanoate <=> L-Leucine. L-Leucine + 2-Oxoglutarate <=> 4-Methyl-2-oxopentanoate + L-Glutamate (R01090, EC 2.6.1.42). Catalysed by branched-chain amino acid aminotransferase: CCDC5180_2018.
4-Methyl-2-oxopentanoate => 3-Methylbutanoyl-CoA. 4-Methyl-2-oxopentanoate + CoA + NAD+ <=> 3-Methylbutanoyl-CoA + CO2 + NADH + H+ (R01651, EC 1.2.1.25). Catalysed by 2-oxoisovalerate dehydrogenase E1 component subunit alpha: CCDC5180_2273; 2-oxoisovalerate dehydrogenase E1 component subunit beta: CCDC5180_2272; dihydrolipoyl dehydrogenase: CCDC5180_0427; 2-oxoisovalerate dehydrogenase E2 component (dihydrolipoyl transacylase): CCDC5180_2271.
2-(2'-Methylthio)ethylmalic acid <=> 3-(2'-Methylthio)ethylmalic acid (R08620, EC 4.2.1.170). Catalysed by 3-isopropylmalate/(R)-2-methylmalate dehydratase large subunit: CCDC5180_2709.
Links 2-Oxo-5-methylthiopentanoic acid and Homomethionine. 2-Oxo-5-methylthiopentanoic acid + L-Amino acid <=> Homomethionine + 2-Oxo acid (R08622, EC 2.6.1.-). Catalysed by branched-chain amino acid aminotransferase: CCDC5180_2018.
2-(3'-Methylthio)propylmalic acid <=> 3-(3'-Methylthio)propylmalic acid (R08624, EC 4.2.1.170). Catalysed by 3-isopropylmalate/(R)-2-methylmalate dehydratase large subunit: CCDC5180_2709.
Links 2-Oxo-6-methylthiohexanoic acid and Dihomomethionine. 2-Oxo-6-methylthiohexanoic acid + L-Amino acid <=> Dihomomethionine + 2-Oxo acid (R08626, EC 2.6.1.-). Catalysed by branched-chain amino acid aminotransferase: CCDC5180_2018.
2-(4'-Methylthio)butylmalic acid <=> 3-(4'-Methylthio)butylmalic acid (R08628, EC 4.2.1.170). Catalysed by 3-isopropylmalate/(R)-2-methylmalate dehydratase large subunit: CCDC5180_2709.
2-(5'-Methylthio)pentylmalic acid <=> 3-(5'-Methylthio)pentylmalic acid (R08634, EC 4.2.1.170). Catalysed by 3-isopropylmalate/(R)-2-methylmalate dehydratase large subunit: CCDC5180_2709.
2-(6'-Methylthio)hexylmalic acid <=> 3-(6'-Methylthio)hexylmalic acid (R08641, EC 4.2.1.170). Catalysed by 3-isopropylmalate/(R)-2-methylmalate dehydratase large subunit: CCDC5180_2709.
2-(7'-Methylthio)heptylmalic acid <=> 3-(7'-Methylthio)heptylmalic acid (R08645, EC 4.2.1.170). Catalysed by 3-isopropylmalate/(R)-2-methylmalate dehydratase large subunit: CCDC5180_2709.

## Modules complete in this genome
Valine/isoleucine biosynthesis, pyruvate => valine / 2-oxobutanoate => isoleucine (M00019)
Ornithine biosynthesis, glutamate => ornithine (M00028)
Citrate cycle, first carbon oxidation, oxaloacetate => 2-oxoglutarate (M00010)
Citrate cycle, second carbon oxidation, 2-oxoglutarate => oxaloacetate (M00011)
Leucine biosynthesis, 2-oxoisovalerate => 2-oxoisocaproate (M00432)
Pyruvate oxidation, pyruvate => acetyl-CoA (M00307)

## Related pathways
Citrate cycle (TCA cycle); Arginine biosynthesis; Alanine, aspartate and glutamate metabolism; Glycine, serine and threonine metabolism; Cysteine and methionine metabolism; Valine, leucine and isoleucine biosynthesis; Lysine biosynthesis; Lysine degradation; Pyruvate metabolism; Propanoate metabolism; Methane metabolism
